One subsystem of EMBL GEMs Bacillus licheniformis DSM 13 ATCC 14580 ATCC 14580 DSM 13, a genome-scale metabolic model of Bacillus licheniformis DSM 13 ATCC 14580 ATCC 14580 DSM 13: 4 reactions and 3 genes.
The model file names no subsystems; reactions are grouped by the subsystem or pathway that their identifiers have in BiGG, VMH, KEGG or MetaCyc, so a group may be only a fragment of its pathway.

reaction | equation | compartment | EC | gene rule | PMID
DCMP deaminase | DCMP + H+ + H2O <=> DUMP + Ammonium | cytosol | 3.5.4.12 | SR852_RS11150 [WP_003183690_1] | -
Pyrimidine-nucleoside phosphorylase (cytosine) | Cytosine + Alpha-D-Ribose 1-phosphate => Cytidine + Phosphate | cytosol | 2.4.2.2 | SR852_RS03875 [WP_003177769_1] | -
ITP:cytidine 5'-phosphotransferase | Cytidine + ITP => CMP + H+ + IDP | cytosol | 2.7.1.48 | udk [WP_003183905_1] | -
Uridine kinase (ITP:Uridine) | ITP + Uridine => H+ + IDP + UMP | cytosol | 2.7.1.48 | udk [WP_003183905_1] | -

Subsystem: Pyrimidine metabolism